AGORA 1.03 Staphylococcus sciuri subsp. sciuri Z8: Lysine metabolism
Organism: Staphylococcus sciuri subsp. sciuri Z8
8 reactions and 7 genes.

- N2-Acetyl-L-aminoadipyl-delta-phosphate + NADPH => N2-Acetyl-L-aminoadipate semialdehyde + NADP+ + phosphate in the cytosol. Lysine biosynthesis AAA pathway 2/AcetylCoA to Lysine, encoded by g.244081.CDS.1814.
- 2-Oxoglutarate + N6-Acetyl-LL-2,6-diaminoheptanedioate <=> N Acetyl L 2 amino 6 oxopimelate + L-glutamate(1-) in the cytosol. Acetyl-L,L-diaminopimelate aminotransferase, encoded by g.244081.CDS.1644.
- 2-Oxoglutarate + N-Succinyl-LL-2,6-diaminoheptanedioate <=> L-glutamate(1-) + N-Succinyl-2-L-amino-6-oxoheptanedioate in the cytosol. succinyldiaminopimelate transaminase (EC 2.6.1.17), encoded by g.244081.CDS.2525.
- H2O + N6-Acetyl-LL-2,6-diaminoheptanedioate => LL-2,6-Diaminoheptanedioate + acetate in the cytosol. N-acetyl-L,L-diaminopimelate deacetylase irreversible, encoded by g.244081.CDS.1402.
- LL-2,6-Diaminoheptanedioate <=> meso-2,6-Diaminoheptanedioate in the cytosol. diaminopimelate epimerase (EC 5.1.1.7), encoded by g.244081.CDS.1041.
- meso-2,6-Diaminoheptanedioate + H+ => CO2 + L-lysinium(1+) in the cytosol. diaminopimelate decarboxylase (EC 4.1.1.20), encoded by g.244081.CDS.1725.
- H+ + L-lysinium(1+) => 1,5-Diaminopentane + CO2 in the cytosol. lysine decarboxylase (EC 4.1.1.18), encoded by g.244081.CDS.1929.
- L-2-Amino-6-oxopimelate => H2O + H+ + 2,3,4,5-Tetrahydrodipicolinate in the cytosol. L-2-Amino-6-oxopimelate conversion to 2,3,4,5-Tetrahydrodipicolinate (spontaneous), encoded by unknown gene.

Genes: g.244081.CDS.1814, g.244081.CDS.1644, g.244081.CDS.1402, g.244081.CDS.1725, g.244081.CDS.1041, g.244081.CDS.1929, g.244081.CDS.2525